1,2-propanediol biosynthesis from lactate (engineered) in an organism or community that the file does not name
Subsystem of C_symbiosum (DriesClose/Validation-PaRMMoSaHN), a genome-scale metabolic model of an organism or community that the file does not name. It holds 6 reactions and 3 genes.

1. lactoyl-CoA:propanoate CoA-transferase, EC 2.8.3.1
   Propionate + Lactoyl-CoA <=> H+ + L-Lactate + Propionyl-CoA  (cytosol)
   Genes: NOEMGP_10680
   KEGG R01449; MetaNetX MNXR106999

2. Acetyl-CoA:propanoate CoA-transferase, EC 2.8.3.1
   Acetyl-CoA + Propionate <=> Acetate + Propionyl-CoA  (cytosol)
   Genes: NOEMGP_10680
   KEGG R00928; MetaNetX MNXR106755

3. rxn03798, EC 2.8.3.1
   Acetate + Lactoyl-CoA <=> H+ + Acetyl-CoA + L-Lactate  (cytosol)
   Genes: NOEMGP_10680
   KEGG R05508; MetaNetX MNXR109644

4. propanal:NAD+ oxidoreductase (CoA-acylating), EC 1.2.1.87
   NAD + CoA + Propanal <=> H+ + NADH + Propionyl-CoA  (cytosol)
   Genes: NOEMGP_12045
   KEGG R09097; MetaNetX MNXR101664

5. Propane-1,2-diol:NAD+ 1-oxidoreductase, EC 1.1.1.21, 1.1.1.139
   NADP + 1,2-Propanediol <=> H+ + NADPH + Lactaldehyde  (cytosol)
   Genes: NOEMGP_00940
   KEGG R02259, R02577; MetaNetX MNXR107414

6. Propane-1,2-diol:NAD+ 1-oxidoreductase, EC 1.1.1.21, 1.1.1.139
   NADP + (2S)-propane-1,2-diol <=> H+ + NADPH + L-Lactaldehyde  (cytosol)
   Genes: NOEMGP_00940

Genes: NOEMGP_10680, NOEMGP_00940, NOEMGP_12045